Francisella tularensis subsp. novicida U112 SEED model (ModelSEED/ProjectNotebooks): Branched-Chain Amino Acid Biosynthesis
Organism: Francisella tularensis subsp. novicida U112
12 reactions and 8 genes.

1. 3-Isopropylmalate:NAD+ oxidoreductase (rxn03062), EC 1.1.1.85
   NAD + 3-Isopropylmalate <-> NADH + H+ + 2-isopropyl-3-oxosuccinate  (cytosol)
   Genes: peg.58

2. (R)-2,3-Dihydroxy-3-methylpentanoate:NADP+ oxidoreductase (rxn03435), EC 1.1.1.86
   NADP + 2,3-Dihydroxy-3-methylvalerate <-> NADPH + H+ + (R)-3-Hydroxy-3-methyl-2-oxopentanoate  (cytosol)
   Genes: peg.1030

3. (S)-2-Aceto-2-hydroxybutanoate:NADP+ oxidoreductase (isomerizing) (rxn03436), EC 1.1.1.86
   2-Aceto-2-hydroxybutanoate <-> (R)-3-Hydroxy-3-methyl-2-oxopentanoate  (cytosol)
   Genes: peg.1030

4. 2-Acetolactate methylmutase (rxn02187), EC 5.4.99.3
   ALCTT <-> 2-Oxo-3-hydroxyisovalerate  (cytosol)
   Genes: peg.1030

5. (R)-2,3-Dihydroxy-3-methylbutanoate:NADP+ oxidoreductase (rxn03068), EC 1.1.1.86
   NADP + 2,3-Dihydroxy-isovalerate <-> NADPH + H+ + 2-Oxo-3-hydroxyisovalerate  (cytosol)
   Genes: peg.1030

6. 3-Isopropylmalate hydro-lyase (rxn02811), EC 4.2.1.33
   3-Isopropylmalate <-> H2O + 2-Isopropylmaleate  (cytosol)
   Genes: peg.59 and peg.60

7. 2-Isopropylmalate hydro-lyase (rxn02789), EC 4.2.1.33
   2-Isopropylmalate <-> H2O + 2-Isopropylmaleate  (cytosol)
   Genes: peg.59 and peg.60

8. 2,3-Dihydroxy-3-methylbutanoate hydro-lyase (rxn00898), EC 4.2.1.9
   2,3-Dihydroxy-isovalerate -> H2O + 3-Methyl-2-oxobutanoate  (cytosol)
   Genes: peg.1033

9. 3-Carboxy-3-hydroxy-4-methylpentanoate 3-methyl-2-oxobutanoate-lyase (rxn00902), EC 2.3.3.13
   H2O + Acetyl-CoA + 3-Methyl-2-oxobutanoate -> CoA + H+ + 2-Isopropylmalate  (cytosol)
   Genes: peg.61

10. (R)-2,3-Dihydroxy-3-methylpentanoate hydro-lyase (rxn03437), EC 4.2.1.9
   2,3-Dihydroxy-3-methylvalerate -> H2O + 3MOP  (cytosol)
   Genes: peg.1033

11. 2-Acetolactate pyruvate-lyase (carboxylating) (rxn02185), EC 2.2.1.6
   TPP + ALCTT <-> Pyruvate + 2-Hydroxyethyl-ThPP  (cytosol)
   Genes: peg.1031 and peg.1032

12. (S)-2-Aceto-2-hydroxybutanoate pyruvate-lyase (carboxylating) (rxn03194), EC 2.2.1.6
   2-Oxobutyrate + 2-Hydroxyethyl-ThPP <-> TPP + 2-Aceto-2-hydroxybutanoate  (cytosol)
   Genes: peg.1031 and peg.1032